264636.0 (lanl/friendlyNets): Riboflavin metabolism
Organism: Acholeplasma hippikon
4 reactions and 2 genes.
The model file names no subsystems; reactions are grouped by the subsystem or pathway that their identifiers have in BiGG, VMH, KEGG or MetaCyc, so a group may be only a fragment of its pathway.

- D-Ribulose5-phosphate → Formate + 3-4-dihydroxy-2-butanone4-phosphate + H+ in the cytosol. D-ribulose 5-phosphate formate-lyase (L-3,4-dihydroxybutan-2-one 4-phosphate-forming) (EC 4.1.99.12), encoded by VEU82684.1.
- GTP + 3 H2O → 2,5-Diamino-6-(5'-phosphoribosylamino)-4-pyrimidineone + PPi + Formate + 3 H+ in the cytosol. GTP 7,8-8,9-dihydrolase (diphosphate-forming) (EC 3.5.4.25), encoded by VEU82684.1.
- Riboflavin + ATP → FMN + ADP + H+ in the cytosol. ATP:riboflavin 5'-phosphotransferase (EC 2.7.1.26), encoded by VEU82500.1.
- ATP + FMN → FAD + PPi in the cytosol. ATP:FMN adenylyltransferase (EC 2.7.7.2), encoded by VEU82500.1.

Genes: VEU82684.1, VEU82500.1